Pentose phosphate pathway in Ruminococcaceae nov ERR1022452
Subsystem of AGORA2 Ruminococcaceae nov ERR1022452, a genome-scale metabolic model of Ruminococcaceae nov ERR1022452, version 2.01. It holds 11 reactions and 13 genes.

1. Phosphoribosylpyrophosphate Synthetase (PRPPS), EC 2.7.6.1
   ATP + alpha-D-Ribose 5-phosphate <-> AMP + H+ + 5-Phospho-alpha-D-ribose 1-diphosphate  (cytosol)
   Genes: ERR1022452.contigs.RAST.CDS.756
   MetaNetX MNXR103215

2. D-Ribulokinase (RBK_D), EC 2.7.1.47
   ATP + D-ribulose -> ADP + H+ + D-ribulose 5-phosphate(2-)  (cytosol)
   Genes: ERR1022452.contigs.RAST.CDS.791

3. Ribulose 5-Phosphate 3-Epimerase (RPE), EC 5.1.3.1
   D-ribulose 5-phosphate(2-) <-> D-xylulose 5-phosphate(2-)  (cytosol)
   Genes: ERR1022452.contigs.RAST.CDS.2020
   KEGG R01529; MetaNetX MNXR104083

4. Transketolase (TKT1), EC 2.2.1.1
   alpha-D-Ribose 5-phosphate + D-xylulose 5-phosphate(2-) <-> Glyceraldehyde 3-phosphate + Sedoheptulose 7-phosphate  (cytosol)
   Genes: ERR1022452.contigs.RAST.CDS.409 or ERR1022452.contigs.RAST.CDS.408
   MetaNetX MNXR104868

5. Transaldolase (TALA), EC 2.2.1.2
   Glyceraldehyde 3-phosphate + Sedoheptulose 7-phosphate <-> D-Erythrose 4-phosphate + D-Fructose 6-phosphate  (cytosol)
   Genes: ERR1022452.contigs.RAST.CDS.1640
   KEGG R01827; MetaNetX MNXR104715

6. Sedoheptulose 1,7-bisphosphate D-glyceraldehyde-3-phosphate-lyase (FBA3), EC 4.1.2.13
   Sedoheptulose 1,7-bisphosphate <-> Dihydroxyacetone phosphate + D-Erythrose 4-phosphate  (cytosol)
   Genes: ERR1022452.contigs.RAST.CDS.248
   MetaNetX MNXR2186

7. Transketolase (TKT2), EC 2.2.1.1
   D-Erythrose 4-phosphate + D-xylulose 5-phosphate(2-) <-> D-Fructose 6-phosphate + Glyceraldehyde 3-phosphate  (cytosol)
   Genes: ERR1022452.contigs.RAST.CDS.409 or ERR1022452.contigs.RAST.CDS.408
   KEGG R01830; MetaNetX MNXR104869

8. ATPSedoheptulose 7-phosphate 1-phosphotransferase (PFK_3), EC 2.7.1.11
   ATP + Sedoheptulose 7-phosphate -> ADP + H+ + Sedoheptulose 1,7-bisphosphate  (cytosol)
   Genes: ERR1022452.contigs.RAST.CDS.2674 or ERR1022452.contigs.RAST.CDS.2223 or ERR1022452.contigs.RAST.CDS.1970
   MetaNetX MNXR4174

9. Ribose-5-Phosphate Isomerase (RPI), EC 5.3.1.6
   alpha-D-Ribose 5-phosphate <-> D-ribulose 5-phosphate(2-)  (cytosol)
   Genes: ERR1022452.contigs.RAST.CDS.634
   MetaNetX MNXR104084

10. L-ribulokinase (L-ribulose) (RBK_L1), EC 2.7.1.16
   ATP + L-Ribulose -> ADP + H+ + L-Ribulose 5-phosphate  (cytosol)
   Genes: ERR1022452.contigs.RAST.CDS.791
   MetaNetX MNXR5448

11. Xylulokinase (XYLK), EC 2.7.1.17
   ATP + D-xylulose -> ADP + H+ + D-xylulose 5-phosphate(2-)  (cytosol)
   Genes: ERR1022452.contigs.RAST.CDS.1311 or ERR1022452.contigs.RAST.CDS.1636
   KEGG R01639; MetaNetX MNXR105255